# Sulfoquinovose metabolism - Microbulbifer sp. CNSA002
KEGG pathway mcns00566
Organism: Microbulbifer sp. CNSA002 (Prokaryotes > Bacteria > other Gammaproteobacteria > Microbulbifer)
Derived from the reference map by orthology, which does not show that the pathway is active here.
Only part of this genome's gene assignments is listed here.

Reactions:
* UDP-glucose => UDP-6-sulfoquinovose. UDP-glucose + Sulfite <=> UDP-6-sulfoquinovose + H2O (R05775, EC 3.13.1.1). Catalysed by UDP-sulfoquinovose synthase: ACG1BZ_04625, ACG1BZ_23205.
* (2R)-3-Sulfolactate <=> 3-Sulfopyruvate. (2R)-3-Sulfolactate + NAD+ <=> 3-Sulfopyruvate + NADH + H+ (R07136, EC 1.1.1.37). Catalysed by malate dehydrogenase: ACG1BZ_13545.
